One subsystem of Model Exported from COBRA Toolbox (hongzhonglu/yeast_GEM_multi_omics_analysis), a genome-scale metabolic model of Saccharomyces cerevisiae S288C: 12 reactions and 20 genes.

1. 5-aminolevulinate synthase
   H+ + L-glycine + succinyl-CoA => 5-aminolevulinate + CO2 + CoA  (cytoplasm)
   Genes: HEM1 [YDR232W]

2. porphobilinogen synthase
   2 5-aminolevulinate => H+ + 2 H2O + porphobilinogen  (cytoplasm)
   Genes: HEM2 [YGL040C]

3. hydroxymethylbilane synthase
   H2O + 4 porphobilinogen => 4 ammonium + preuroporphyrinogen  (cytoplasm)
   Genes: HEM3 [YDL205C]

4. uroporphyrinogen-III synthase
   preuroporphyrinogen => H2O + uroporphyrinogen III  (cytoplasm)
   Genes: HEM4 [YOR278W]

5. uroporphyrinogen decarboxylase (uroporphyrinogen III)
   4 H+ + uroporphyrinogen III => 4 CO2 + coproporphyrinogen III  (cytoplasm)
   Genes: HEM12 [YDR047W]

6. coproporphyrinogen oxidase (O2 required)
   coproporphyrinogen III + 2 H+ + oxygen => 2 CO2 + 2 H2O + protoporphyrinogen  (cytoplasm)
   Genes: HEM13 [YDR044W]

7. protoporphyrinogen oxidase
   3 oxygen + 2 protoporphyrinogen => 6 H2O + 2 protoporphyrin  (cytoplasm)
   Genes: HEM14 [YER014W]

8. ferrochelatase
   iron(2+) + protoporphyrin => ferroheme b + 2 H+  (cytoplasm)
   Genes: HEM15 [YOR176W]

9. Heme O synthase
   farnesyl diphosphate + ferroheme b + H2O => diphosphate + heme o  (cytoplasm)
   Genes: COX10 [YPL172C]

10. heme O monooxygenase
   heme o + NADH + oxygen => H2O + heme a + NAD  (cytoplasm)
   Genes: COX15 [YER141W] or (ARH1 [YDR376W] and YAH1 [YPL252C])

11. Fe(II):NADP+ oxidoreductase
   NADPH + 2 iron(3+) <=> H+ + 2 iron(2+) + NADP(+)  (cytoplasm)
   Genes: FRE8 [YLR047C] or FRE2 [YKL220C] or FRE1 [YLR214W] or FRE4 [YNR060W] or FRE7 [YOL152W] or FRE3 [YOR381W] or FRE5 [YOR384W]
   Note: added after new annotation (PR #142)

12. Fe(II):NADP+ oxidoreductase
   NADPH + 2 iron(3+) <=> H+ + 2 iron(2+) + NADP(+)  (cytoplasm)
   Genes: FRE6 [YLL051C]
   Note: added after new annotation (PR #142)

Genes: HEM1, HEM13, HEM15, COX15, ARH1, YAH1, COX10, HEM3, HEM2, HEM14, HEM12, HEM4, FRE8, FRE2, FRE1, FRE4, FRE7, FRE3, FRE5, FRE6

Subsystem: Porphyrin and chlorophyll metabolism